Organism: Bos taurus
Category: Metabolite Pathway / Metabolic
Propagated by homology from SMP0022357

Description:
A triglyceride (TG, triacylglycerol, TAG, or triacylglyceride) is an ester derived from glycerol and three fatty acids. Triglycerides are the main constituents of body fat in humans and other animals, as well as vegetable fat. They are also present in the blood to enable the bidirectional transference of adipose fat and blood glucose from the liver, and are a major component of human skin oils. (Wikipedia) De novo biosynthesis of triglycerides is also known as the phosphatidic acid pathway, and it is mainly associated with the liver and adipose tissue. All membrane-localized enzymes are coloured dark green in the image. First, dihydroxyacetone phosphate (or glycerone phosphate) from glycolysis is used by the cytosolic enzyme glycerol-3-phosphate dehydrogenase [NAD(+)] to synthesize sn-glycerol 3-phosphate. Second, the mitochondrial outer membrane enzyme glycerol-3-phosphate acyltransferase esterifies an acyl-group to the sn-1 position of sn-glycerol 3-phosphate to form 1-acyl-sn-glycerol 3-phosphate (lysophosphatidic acid or LPA). The next three steps are localized to the endoplasmic reticulum membrane. The enzyme 1-acyl-sn-glycerol-3-phosphate acyltransferase converts LPA into phosphatidic acid (1,2-diacyl-sn-glycerol 3-phosphate) by esterifying an acyl-group to the sn-2 position of the glycerol backbone. Next, magnesium-dependent phosphatidate phosphatase catalyzes the conversion of phosphatidic acid into diacylglycerol. Last, the enzyme diacylglycerol O-acyltransferase synthesizes triacylglycerol from diacylglycerol and a fatty acyl-CoA.

Reactions among these elements:
1. Dihydroxyacetone phosphate + NADH => Glycerol 3-phosphate + NAD; catalysed by Glycerol-3-phosphate dehydrogenase [NAD(+)], cytoplasmic (GPD1)
2. Oleoyl-CoA + Glycerol 3-phosphate => Coenzyme A + LysoPA(18:1(9Z)/0:0); catalysed by Glycerol-3-phosphate acyltransferase (GNPAT), glycerol-3-phosphate acyltransferase
3. LysoPA(18:1(9Z)/0:0) + Nervonoyl-CoA => Coenzyme A + PA(18:1(9Z)/24:1(15Z)); catalysed by 1-Acyl-sn-glycerol-3-phosphate acyltransferase (AGPAT1)
4. PA(18:1(9Z)/24:1(15Z)) + Water => DG(18:1(9Z)/24:1(15Z)/0:0) + Phosphate; catalysed by Phosphatidate phosphatase
5. DG(18:1(9Z)/24:1(15Z)/0:0) + Docosadienoyl-CoA => TG(18:1(9Z)/24:1(15Z)/22:2(13Z,16Z)) + Coenzyme A; catalysed by Diacylglycerol O-acyltransferase

Proteins:
Glycerol-3-phosphate dehydrogenase [NAD(+)], cytoplasmic (GPD1, Q5EA88)

Metabolites:
Coenzyme A; DG(18:1(9Z)/24:1(15Z)/0:0); Dihydroxyacetone phosphate; Docosadienoyl-CoA; Glycerol 3-phosphate; Hydrogen Ion; LysoPA(18:1(9Z)/0:0); NAD; NADH; Nervonoyl-CoA; Oleoyl-CoA; PA(18:1(9Z)/24:1(15Z)); Phosphate; TG(18:1(9Z)/24:1(15Z)/22:2(13Z,16Z)); Water

References:
PMID 16305752, PMID 16276094, PMID 11860120, PMID 19393038, PMID 11827942, PMID 12077321

Pathway: De Novo Triacylglycerol Biosynthesis TG(18:1(9Z)/24:1(15Z)/22:2(13Z,16Z)) (SMP0155146)